One subsystem of AGORA2 Escherichia coli FVEC1302, a genome-scale metabolic model of Escherichia coli FVEC1302, version 2.01: 23 reactions and 21 genes.

- 2 ATP + L-glutamine + H2O + Bicarbonate -> 2 ADP + Carbamoyl phosphate + L-glutamate + 2 H+ + phosphate in the cytosol. Carbamoyl-Phosphate Synthase (Glutamine-Hydrolysing) (EC 6.3.5.5), encoded by 656379.3.268_4.peg or 656379.3.269_1.peg. Rhea 18636; KEGG R00575; MetaNetX MNXR96485.
- L-aspartate + Carbamoyl phosphate -> N-Carbamoyl-L-aspartate + H+ + phosphate in the cytosol. aspartate carbamoyltransferase (EC 2.1.3.2), encoded by 656379.3.624_5.peg. Rhea 20016; KEGG R01397; MetaNetX MNXR96080.
- (S)-dihydroorotate + H2O <-> N-Carbamoyl-L-aspartate + H+ in the cytosol. Dihydroorotase (EC 3.5.2.3), encoded by 656379.3.1903_6.peg. Rhea 24299; KEGG R01993; MetaNetX MNXR97428.
- ATP + L-glutamine + H2O + UTP -> ADP + CTP + L-glutamate + 2 H+ + phosphate in the cytosol. CTP Synthase (Glutamine) (EC 6.3.4.2), encoded by 656379.3.4149_19.peg. Rhea 26429; KEGG R00573; MetaNetX MNXR96945.
- (S)-dihydroorotate + Ubiquinone-8 -> Orotate + Ubiquinol-8 in the cytosol. dihydoorotic acid dehydrogenase (quinone8) (EC 1.3.5.2), encoded by 656379.3.1791_7.peg. MetaNetX MNXR68704.
- Orotate + 5-Phospho-alpha-D-ribose 1-diphosphate -> Orotidine 5-phosphate + Diphosphate in the cytosol. Orotidine-5-phosphate pyrophosphate phosphoribosyltransferase (EC 2.4.2.10), encoded by 656379.3.4982_13.peg. MetaNetX MNXR69599.
- H+ + Orotidine 5-phosphate -> CO2 + UMP in the cytosol. Orotidine-5-Phosphate Decarboxylase (EC 4.1.1.23), encoded by 656379.3.3374_14.peg. Rhea 11599; KEGG R00965; MetaNetX MNXR102190.
- (S)-dihydroorotate + Menaquinone 8 -> Menaquinol 8 + Orotate in the cytosol. dihydroorotic acid (menaquinone-8) (EC 1.3.5.2), encoded by 656379.3.1791_7.peg. MetaNetX MNXR26702.
- ATP + Uridine -> ADP + H+ + UMP in the cytosol. Uridine Kinase (ATP:Uridine) (EC 2.7.1.213, 2.7.1.48), encoded by ECFG_RS10775 or WP_001295424.1 or (WP_000808352.1 or ECFG_RS06820). KEGG R00964; MetaNetX MNXR105162.
- Cytidine + dCTP -> CMP + dCDP + H+ in the cytosol. cytidine kinase (dCTP:Cytidine) (EC 2.7.1.48), encoded by ECFG_RS10775 or (WP_000808352.1 or ECFG_RS06820). MetaNetX MNXR73903.
- Cytidine + dUTP -> CMP + dUDP + H+ in the cytosol. cytidine kinase (dUTP:Cytidine) (EC 2.7.1.48), encoded by ECFG_RS10775 or (WP_000808352.1 or ECFG_RS06820). MetaNetX MNXR73904.
- Cytidine + dATP -> CMP + dADP + H+ in the cytosol. cytidine kinase (dATP:Cytidine) (EC 2.7.1.48), encoded by ECFG_RS10775 or (WP_000808352.1 or ECFG_RS06820). MetaNetX MNXR59265.
- Cytidine + dGTP -> CMP + dGDP + H+ in the cytosol. cytidine kinase (dGTP:Cytidine) (EC 2.7.1.48), encoded by ECFG_RS10775 or (WP_000808352.1 or ECFG_RS06820). MetaNetX MNXR73843.
- Cytidine + dTTP -> CMP + dTDP + H+ in the cytosol. cytidine kinase (dTTP:Cytidine) (EC 2.7.1.48), encoded by ECFG_RS10775 or (WP_000808352.1 or ECFG_RS06820). MetaNetX MNXR73844.
- GTP + Uridine -> GDP + H+ + UMP in the cytosol. uridine kinase (GTP:Uridine) (EC 2.7.1.48), encoded by ECFG_RS10775 or WP_001295424.1 or (ECFG_RS06820 or WP_000808352.1). KEGG R00968; MetaNetX MNXR105163.
- ITP(3-) + Uridine -> H+ + IDP(3-) + UMP in the cytosol. uridine kinase (ITP:Uridine) (EC 2.7.1.48), encoded by ECFG_RS10775 or WP_001295424.1 or (WP_000808352.1 or ECFG_RS06820). KEGG R00970; MetaNetX MNXR105164.
- Uridine + UTP -> H+ + UDP + UMP in the cytosol. uridine kinase (UTP:Uridine) (EC 2.7.1.48), encoded by ECFG_RS10775 or (ECFG_RS06820 or WP_000808352.1). MetaNetX MNXR73712.
- dCTP + Uridine -> dCDP + H+ + UMP in the cytosol. uridine kinase (dCTP:Uridine) (EC 2.7.1.48), encoded by ECFG_RS10775 or (ECFG_RS06820 or WP_000808352.1). MetaNetX MNXR73895.
- dUTP + Uridine -> dUDP + H+ + UMP in the cytosol. uridine kinase (dUTP:Uridine) (EC 2.7.1.48), encoded by ECFG_RS10775 or (ECFG_RS06820 or WP_000808352.1). MetaNetX MNXR73896.
- dATP + Uridine -> dADP + H+ + UMP in the cytosol. uridine kinase (dATP:Uridine) (EC 2.7.1.48), encoded by ECFG_RS10775 or (WP_000808352.1 or ECFG_RS06820). MetaNetX MNXR59266.
- dGTP + Uridine -> dGDP + H+ + UMP in the cytosol. uridine kinase (dGTP:Uridine) (EC 2.7.1.48), encoded by ECFG_RS10775 or (WP_000808352.1 or ECFG_RS06820). MetaNetX MNXR73814.
- dTTP + Uridine -> dTDP + H+ + UMP in the cytosol. uridine kinase (dTTP:Uridine) (EC 2.7.1.48), encoded by ECFG_RS10775 or (ECFG_RS06820 or WP_000808352.1). MetaNetX MNXR73845.
- alpha-D-Ribose 5-phosphate + uracil <-> H2O + Pseudouridine 5-phosphate in the cytosol. yUMP synthetase (EC 4.2.1.70), encoded by (ECFG_RS09570 and ECFG_RS04470) or (ECFG_RS07785 and ECFG_RS15535 and ECFG_RS14675 and ECFG_RS10225 and (WP_000846342.1 or ECFG_RS16075) and ECFG_RS21995). MetaNetX MNXR70083.

Genes: 656379.3.624_5.peg, 656379.3.268_4.peg, 656379.3.269_1.peg, 656379.3.4149_19.peg, 656379.3.1791_7.peg, 656379.3.1903_6.peg, 656379.3.3374_14.peg, 656379.3.4982_13.peg, ECFG_RS10775, WP_001295424.1, WP_000808352.1, ECFG_RS06820, ECFG_RS09570, ECFG_RS04470, ECFG_RS07785, ECFG_RS15535, ECFG_RS14675, ECFG_RS10225, WP_000846342.1, ECFG_RS16075, ECFG_RS21995

Subsystem: Pyrimidine synthesis